Metabolic pathways - Vitis vinifera (wine grape) (part 4 of 13)
KEGG pathway vvi01100
Organism: Vitis vinifera (wine grape) (Eukaryotes > Plants > Eudicots > Grape family)
Genes are placed on KEGG's reference pathway by orthology. The organism may not use every step.

## Gibberellin A12 biosynthesis, plants, GAPP => GA12 (module M00927, complete in this genome)
7. ent-7alpha-Hydroxykaur-16-en-19-oic acid <=> Gibberellin A12 aldehyde. ent-7alpha-Hydroxykaur-16-en-19-oic acid + [Reduced NADPH---hemoprotein reductase] + Oxygen <=> Gibberellin A12 aldehyde + [Oxidized NADPH---hemoprotein reductase] + 2 H2O (R06295, EC 1.14.14.107). Catalysed by ent-kaurenoic acid monooxygenase: 100246155, 100251295.
8. Gibberellin A12 aldehyde <=> Gibberellin A12. Gibberellin A12 aldehyde + [Reduced NADPH---hemoprotein reductase] + Oxygen <=> Gibberellin A12 + [Oxidized NADPH---hemoprotein reductase] + H2O (R06297, EC 1.14.14.107). Catalysed by ent-kaurenoic acid monooxygenase: 100246155, 100251295.

## Gibberellin A4/A1 biosynthesis, plants, GA12/GA53 => GA4/GA1 (module M00928, complete in this genome)
1. Gibberellin A12 <=> Gibberellin A15 open lactone. Gibberellin A12 + 2-Oxoglutarate + Oxygen <=> Gibberellin A15 open lactone + Succinate + CO2 (R06322, EC 1.14.11.12). Catalysed by gibberellin-44 dioxygenase: GA20ox3 (100232996), 100249987, 100255041, GA20ox1 (100257500), 100267658.
2. Gibberellin A15 open lactone <=> Gibberellin A24. Gibberellin A15 open lactone + 2-Oxoglutarate + Oxygen <=> Gibberellin A24 + Succinate + CO2 + H2O (R06323, EC 1.14.11.12). Catalysed by gibberellin-44 dioxygenase: GA20ox3, 100249987, 100255041, GA20ox1, 100267658.
3. Gibberellin A24 <=> Gibberellin A9. Gibberellin A24 <=> Gibberellin A9 + CO2 (R06326, EC 1.14.11.12). Catalysed by gibberellin-44 dioxygenase: GA20ox3, 100249987, 100255041, GA20ox1, 100267658.
4. Gibberellin A9 <=> Gibberellin A4. Gibberellin A9 + 2-Oxoglutarate + Oxygen <=> Gibberellin A4 + Succinate + CO2 (R06336, EC 1.14.11.15). Catalysed by gibberellin 3beta-dioxygenase: 100249739, GA3ox1 (100265167), 100267924.
5. New starting compound: Gibberellin A53 <=> Gibberellin A44 diacid. Gibberellin A53 + 2-Oxoglutarate + Oxygen <=> Gibberellin A44 diacid + Succinate + CO2 (R05097, EC 1.14.11.12). Catalysed by gibberellin-44 dioxygenase: GA20ox3, 100249987, 100255041, GA20ox1, 100267658.
6. Gibberellin A44 diacid <=> Gibberellin A19. Gibberellin A44 diacid + 2-Oxoglutarate + Oxygen <=> Gibberellin A19 + Succinate + CO2 + H2O (R03806, EC 1.14.11.12). Catalysed by gibberellin-44 dioxygenase: GA20ox3, 100249987, 100255041, GA20ox1, 100267658.
7. Gibberellin A19 <=> Gibberellin A20. Gibberellin A19 + 2 2-Oxoglutarate + 2 Oxygen <=> Gibberellin A20 + 3 CO2 + 2 Succinate + H2O (R03807, EC 1.14.11.12). Catalysed by gibberellin-44 dioxygenase: GA20ox3, 100249987, 100255041, GA20ox1, 100267658.
8. Gibberellin A20 <=> Gibberellin A1. Gibberellin A20 + 2-Oxoglutarate + Oxygen <=> Gibberellin A1 + Succinate + CO2 (R03009, EC 1.14.11.15). Catalysed by gibberellin 3beta-dioxygenase: 100249739, GA3ox1, 100267924.

## Shikimate pathway, phosphoenolpyruvate + erythrose-4P => chorismate (module M00022, complete in this genome)
1. Phosphoenolpyruvate + D-Erythrose 4-phosphate <=> 2-Dehydro-3-deoxy-D-arabino-heptonate 7-phosphate. Phosphoenolpyruvate + D-Erythrose 4-phosphate + H2O <=> 2-Dehydro-3-deoxy-D-arabino-heptonate 7-phosphate + Orthophosphate (R01826, EC 2.5.1.54). Catalysed by 3-deoxy-7-phosphoheptulonate synthase: 100233115, 100251487, 100258475.
2. 2-Dehydro-3-deoxy-D-arabino-heptonate 7-phosphate <=> 3-Dehydroquinate. 2-Dehydro-3-deoxy-D-arabino-heptonate 7-phosphate <=> 3-Dehydroquinate + Orthophosphate (R03083, EC 4.2.3.4). Catalysed by 3-dehydroquinate synthase: 100266137.
3. 3-Dehydroquinate <=> 3-Dehydroshikimate. 3-Dehydroquinate <=> 3-Dehydroshikimate + H2O (R03084, EC 4.2.1.10). Catalysed by 3-dehydroquinate dehydratase / shikimate dehydrogenase: 100242676, 100243536, 100248678, 100253776.
4. 3-Dehydroshikimate <=> Shikimate. Shikimate + NADP+ <=> 3-Dehydroshikimate + NADPH + H+ (R02413, EC 1.1.1.25). Catalysed by 3-dehydroquinate dehydratase / shikimate dehydrogenase: 100242676, 100243536, 100248678, 100253776.
5. Shikimate <=> Shikimate 3-phosphate. ATP + Shikimate <=> ADP + Shikimate 3-phosphate (R02412, EC 2.7.1.71). Catalysed by shikimate kinase: 100244261, 100262762.
6. Shikimate 3-phosphate <=> 5-O-(1-Carboxyvinyl)-3-phosphoshikimate. Phosphoenolpyruvate + Shikimate 3-phosphate <=> Orthophosphate + 5-O-(1-Carboxyvinyl)-3-phosphoshikimate (R03460, EC 2.5.1.19). Catalysed by 3-phosphoshikimate 1-carboxyvinyltransferase: 100232912.
7. 5-O-(1-Carboxyvinyl)-3-phosphoshikimate <=> Chorismate. 5-O-(1-Carboxyvinyl)-3-phosphoshikimate <=> Chorismate + Orthophosphate (R01714, EC 4.2.3.5). Catalysed by chorismate synthase: 100241015, 100245054.

## Castasterone biosynthesis, plants, campesterol => castasterone (module M00371, complete in this genome)
1. Campesterol <=> 22alpha-Hydroxy-campesterol. Campesterol + Oxygen + [Reduced NADPH---hemoprotein reductase] <=> 22alpha-Hydroxy-campesterol + [Oxidized NADPH---hemoprotein reductase] + H2O (R07445, EC 1.14.14.178). Catalysed by steroid 22S-hydroxylase: 100241065; steroid 22S-hydroxylase: 100245690, 100257922.
2. 22alpha-Hydroxy-campesterol <=> (22S)-22-Hydroxycampest-4-en-3-one. 22alpha-Hydroxy-campesterol + [Reduced NADPH---hemoprotein reductase] + Oxygen <=> (22S)-22-Hydroxycampest-4-en-3-one + [Oxidized NADPH---hemoprotein reductase] + 2 H2O (R07446, EC 1.14.19.79). Catalysed by 3beta,22alpha-dihydroxysteroid 3-dehydrogenase: 100258692.
3. (22S)-22-Hydroxycampest-4-en-3-one <=> 22alpha-Hydroxy-5alpha-campestan-3-one. (22S)-22-Hydroxycampest-4-en-3-one + NADPH + H+ <=> 22alpha-Hydroxy-5alpha-campestan-3-one + NADP+ (R07447, EC 1.3.1.22). Catalysed by steroid 5-alpha-reductase: 100261294.
4. 22alpha-Hydroxy-5alpha-campestan-3-one <=> 3-Dehydro-6-deoxoteasterone. 22alpha-Hydroxy-5alpha-campestan-3-one + [Reduced NADPH---hemoprotein reductase] + Oxygen <=> 3-Dehydro-6-deoxoteasterone + [Oxidized NADPH---hemoprotein reductase] + H2O (R07791, EC 1.14.14.147). Catalysed by 3-epi-6-deoxocathasterone 23-monooxygenase: 100259060; 3-epi-6-deoxocathasterone 23-monooxygenase: 100259945.
5. 3-Dehydro-6-deoxoteasterone <=> 6-Deoxotyphasterol. Reaction R07473. No gene is listed for this step.
6. 6-Deoxotyphasterol <=> 6-Deoxocastasterone. 6-Deoxotyphasterol + NADPH + H+ + Oxygen <=> 6-Deoxocastasterone + NADP+ + H2O (R07474, EC 1.14.-.-). Catalysed by typhasterol/6-deoxotyphasterol 2alpha-hydroxylase: 100263428.
7. 6-Deoxocastasterone <=> 6alpha-Hydroxycastasterone. 6-Deoxocastasterone + Oxygen + [Reduced NADPH---hemoprotein reductase] <=> 6alpha-Hydroxycastasterone + H2O + [Oxidized NADPH---hemoprotein reductase] (R07450, EC 1.14.14.179). Catalysed by brassinosteroid 6-oxygenase: BR6OX1 (100232983), 100257818, 100262943.
8. 6alpha-Hydroxycastasterone <=> Castasterone. 6alpha-Hydroxycastasterone + Oxygen + [Reduced NADPH---hemoprotein reductase] <=> Castasterone + 2 H2O + [Oxidized NADPH---hemoprotein reductase] (R07451, EC 1.14.14.179). Catalysed by brassinosteroid 6-oxygenase: BR6OX1, 100257818, 100262943.

## C5 isoprenoid biosynthesis, mevalonate pathway (module M00095, complete in this genome)
1. Acetyl-CoA <=> Acetoacetyl-CoA. Reaction R00238 (100240809, 100855181, 100245940, 100247651), as in step 28 of module M00087.
2. Acetoacetyl-CoA + Acetyl-CoA <=> (S)-3-Hydroxy-3-methylglutaryl-CoA. (S)-3-Hydroxy-3-methylglutaryl-CoA + CoA <=> Acetyl-CoA + H2O + Acetoacetyl-CoA (R01978, EC 2.3.3.10). Catalysed by hydroxymethylglutaryl-CoA synthase: 100244379, 100257525.
3. (S)-3-Hydroxy-3-methylglutaryl-CoA <=> (R)-Mevalonate. (R)-Mevalonate + CoA + 2 NADP+ <=> (S)-3-Hydroxy-3-methylglutaryl-CoA + 2 NADPH + 2 H+ (R02082, EC 1.1.1.34). Catalysed by hydroxymethylglutaryl-CoA reductase (NADPH): 100243051, 100245191, 100265082.
4. (R)-Mevalonate <=> (R)-5-Phosphomevalonate. ATP + (R)-Mevalonate <=> ADP + (R)-5-Phosphomevalonate (R02245, EC 2.7.1.36). Catalysed by mevalonate kinase: 100251148.
5. (R)-5-Phosphomevalonate <=> (R)-5-Diphosphomevalonate. ATP + (R)-5-Phosphomevalonate <=> ADP + (R)-5-Diphosphomevalonate (R03245, EC 2.7.4.2). Catalysed by phosphomevalonate kinase: 100242124.
6. (R)-5-Diphosphomevalonate <=> Isopentenyl diphosphate. ATP + (R)-5-Diphosphomevalonate <=> ADP + Orthophosphate + Isopentenyl diphosphate + CO2 (R01121, EC 4.1.1.33). Catalysed by diphosphomevalonate decarboxylase: 100251686.
7. Isopentenyl diphosphate <=> Dimethylallyl diphosphate. Reaction R01123 (100241072), as in step 8 of module M00096.

## Tryptophan biosynthesis, chorismate => tryptophan (module M00023, complete in this genome)
1. Chorismate <=> Anthranilate. Chorismate + Ammonia <=> Anthranilate + Pyruvate + H2O (R00985, EC 4.1.3.27). Catalysed by anthranilate synthase component I: 100255399, 100262156; anthranilate synthase component II: 100257728. Alternatively: Chorismate + L-Glutamine <=> Anthranilate + Pyruvate + L-Glutamate (R00986, EC 4.1.3.27). Catalysed by anthranilate synthase component I: 100255399, 100262156; anthranilate synthase component II: 100257728.
2. Anthranilate <=> N-(5-Phospho-D-ribosyl)anthranilate. N-(5-Phospho-D-ribosyl)anthranilate + Diphosphate <=> Anthranilate + 5-Phospho-alpha-D-ribose 1-diphosphate (R01073, EC 2.4.2.18). Catalysed by anthranilate phosphoribosyltransferase: 100252445, 100255305.
3. N-(5-Phospho-D-ribosyl)anthranilate <=> 1-(2-Carboxyphenylamino)-1-deoxy-D-ribulose 5-phosphate (R03509, EC 5.3.1.24). Catalysed by phosphoribosylanthranilate isomerase: 100255311.
4. 1-(2-Carboxyphenylamino)-1-deoxy-D-ribulose 5-phosphate <=> Indoleglycerol phosphate. 1-(2-Carboxyphenylamino)-1-deoxy-D-ribulose 5-phosphate <=> Indoleglycerol phosphate + CO2 + H2O (R03508, EC 4.1.1.48). Catalysed by indole-3-glycerol phosphate synthase: 100251045.
5. Indoleglycerol phosphate <=> L-Tryptophan. L-Serine + Indoleglycerol phosphate <=> L-Tryptophan + D-Glyceraldehyde 3-phosphate + H2O (R02722, EC 4.2.1.20). Catalysed by tryptophan synthase alpha chain: 100252844; tryptophan synthase beta chain: 100250414, 100264166; tryptophan synthase beta chain: 100261704.

## Ornithine biosynthesis, glutamate => ornithine (module M00028, complete in this genome)
1. L-Glutamate <=> N-Acetyl-L-glutamate. Acetyl-CoA + L-Glutamate <=> CoA + N-Acetyl-L-glutamate (R00259, EC 2.3.1.1). Catalysed by glutamate N-acetyltransferase / amino-acid N-acetyltransferase: 100253362; amino-acid N-acetyltransferase: 100854039.
2. N-Acetyl-L-glutamate <=> N-Acetyl-L-glutamate 5-phosphate. ATP + N-Acetyl-L-glutamate <=> ADP + N-Acetyl-L-glutamate 5-phosphate (R02649, EC 2.7.2.8). Catalysed by acetylglutamate kinase: 100252493.
3. N-Acetyl-L-glutamate 5-phosphate <=> N-Acetyl-L-glutamate 5-semialdehyde. N-Acetyl-L-glutamate 5-semialdehyde + Orthophosphate + NADP+ <=> N-Acetyl-L-glutamate 5-phosphate + NADPH + H+ (R03443, EC 1.2.1.38). Catalysed by N-acetyl-gamma-glutamyl-phosphate reductase: 100255475.
4. N-Acetyl-L-glutamate 5-semialdehyde <=> N-Acetylornithine. N-Acetylornithine + 2-Oxoglutarate <=> N-Acetyl-L-glutamate 5-semialdehyde + L-Glutamate (R02283, EC 2.6.1.11). Catalysed by acetylornithine aminotransferase: 100242776, 100264460.
5. N-Acetylornithine <=> L-Ornithine. N-Acetylornithine + H2O <=> Acetate + L-Ornithine (R00669, EC 3.5.1.14, 3.5.1.16). Catalysed by acetylornithine deacetylase: 100252374; aminoacylase: 100257526, 100260562. Alternatively: N-Acetylornithine + L-Glutamate <=> L-Ornithine + N-Acetyl-L-glutamate (R02282, EC 2.3.1.35). Catalysed by glutamate N-acetyltransferase / amino-acid N-acetyltransferase: 100253362.

## Pyrimidine degradation, uracil => beta-alanine, thymine => 3-aminoisobutanoate (module M00046, complete in this genome)
1. Uracil <=> 5,6-Dihydrouracil. 5,6-Dihydrouracil + NADP+ <=> Uracil + NADPH + H+ (R00978, EC 1.3.1.2). Catalysed by dihydropyrimidine dehydrogenase (NADP+): 100249021.
2. 5,6-Dihydrouracil <=> 3-Ureidopropionate. 5,6-Dihydrouracil + H2O <=> 3-Ureidopropionate (R02269, EC 3.5.2.2). Catalysed by dihydropyrimidinase: 100249986.
3. 3-Ureidopropionate <=> beta-Alanine. 3-Ureidopropionate + H2O <=> beta-Alanine + CO2 + Ammonia (R00905, EC 3.5.1.6). Catalysed by beta-ureidopropionase: 100246992.
4. New starting compound: Thymine <=> (R)-5,6-Dihydrothymine. (R)-5,6-Dihydrothymine + NADP+ <=> Thymine + NADPH + H+ (R01415, EC 1.3.1.2). Catalysed by dihydropyrimidine dehydrogenase (NADP+): 100249021.
5. (R)-5,6-Dihydrothymine <=> (R)-3-Ureidoisobutyrate. (R)-5,6-Dihydrothymine + H2O <=> (R)-3-Ureidoisobutyrate (R03055, EC 3.5.2.2). Catalysed by dihydropyrimidinase: 100249986.
6. (R)-3-Ureidoisobutyrate <=> (R)-3-Amino-2-methylpropanoate. (R)-3-Ureidoisobutyrate + H2O <=> (R)-3-Amino-2-methylpropanoate + CO2 + Ammonia (R04666, EC 3.5.1.6). Catalysed by beta-ureidopropionase: 100246992.

## Glyoxylate cycle (module M00012, complete in this genome)
1. Acetyl-CoA + Oxaloacetate <=> Citrate. Reaction R00351 (100255795, 100261432), as in step 1 of module M00009.
2. Citrate <=> cis-Aconitate. Reaction R01325 (100242027, 100253811, 100256776), as in step 2 of module M00009.
3. cis-Aconitate <=> Isocitrate. Reaction R01900 (100242027, 100253811, 100256776), as in step 2 of module M00009.
4. Isocitrate <=> Glyoxylate. Isocitrate <=> Succinate + Glyoxylate (R00479, EC 4.1.3.1). Catalysed by isocitrate/methylisocitrate lyase: 100248231.
5. Acetyl-CoA + Glyoxylate <=> (S)-Malate. (S)-Malate + CoA <=> Acetyl-CoA + H2O + Glyoxylate (R00472, EC 2.3.3.9). Catalysed by malate synthase: 100261216.
6. (S)-Malate <=> Oxaloacetate. Reaction R00342 (100248145, 100253273, 100256452, MDH, 100232924, 100247511, 100253724, 100260994, 100265585), as in step 10 of module M00009.

## C4-dicarboxylic acid cycle, NAD - malic enzyme type (module M00171, complete in this genome)
1. Phosphoenolpyruvate <=> Oxaloacetate. Orthophosphate + Oxaloacetate <=> H2O + Phosphoenolpyruvate + CO2 (R00345, EC 4.1.1.31). Catalysed by phosphoenolpyruvate carboxylase: 100233103, 100247335, 100267525.
2. Oxaloacetate <=> L-Aspartate. L-Aspartate + 2-Oxoglutarate <=> Oxaloacetate + L-Glutamate (R00355, EC 2.6.1.1). Catalysed by aspartate aminotransferase, chloroplastic: 100242364; aspartate aminotransferase, cytoplasmic: 100256163, 100268005; aspartate aminotransferase, mitochondrial: 100243028, 100254127.
3. L-Aspartate <=> Oxaloacetate. Reaction R00355 (100242364, 100256163, 100268005, 100243028, 100254127), as in step 2 of module M00171.
4. Oxaloacetate <=> (S)-Malate. Reaction R00342 (100248145, 100253273, 100256452, MDH, 100232924, 100247511, 100253724, 100260994, 100265585), as in step 10 of module M00009.
5. (S)-Malate <=> Pyruvate. (S)-Malate + NAD+ <=> Pyruvate + CO2 + NADH + H+ (R00214, EC 1.1.1.39). Catalysed by malate dehydrogenase (decarboxylating): 100241371, 100261633.
6. Pyruvate <=> L-Alanine. L-Alanine + 2-Oxoglutarate <=> Pyruvate + L-Glutamate (R00258, EC 2.6.1.2). Catalysed by alanine transaminase: 100241156; glutamate--glyoxylate aminotransferase: 100261274.
7. L-Alanine <=> Pyruvate. Reaction R00258 (100241156, 100261274), as in step 6 of module M00171.
8. Pyruvate <=> Phosphoenolpyruvate. ATP + Pyruvate + Orthophosphate <=> AMP + Phosphoenolpyruvate + Diphosphate (R00206, EC 2.7.9.1). Catalysed by pyruvate, orthophosphate dikinase: 100247690.

## Pyrimidine deoxyribonucleotide biosynthesis, UDP => dTTP (module M00938, complete in this genome)
1. UDP <=> dUDP. Reaction R02018 (100261117, 100243004, 100263189, 100267871), as in step 7 of module M00053.
2. dUDP <=> dUTP. Reaction R02331 (100242823, 100248058, 100258184), as in step 8 of module M00053.
3. dUTP <=> dUMP. dUTP + H2O <=> dUMP + Diphosphate (R02100, EC 3.6.1.23). Catalysed by dUTP diphosphatase: 100242070, 100253119.
4. dUMP <=> dTMP. dUMP + 5,10-Methylenetetrahydrofolate <=> Dihydrofolate + dTMP (R02101, EC 2.1.1.45). Catalysed by dihydrofolate reductase / thymidylate synthase: 100255872, 100267529.
5. dTMP <=> dTDP. ATP + dTMP <=> ADP + dTDP (R02094, EC 2.7.4.9). Catalysed by dTMP kinase: 100245592.
6. dTDP <=> dTTP. ATP + dTDP <=> ADP + dTTP (R02093, EC 2.7.4.6). Catalysed by nucleoside-diphosphate kinase: 100242823, 100248058, 100258184.

## Thiamine biosynthesis, plants, AIR (+ NAD+) => TMP/thiamine/TPP (module M00897, complete in this genome)
1. Glycine + NAD+ <=> ADP-5-ethyl-4-methylthiazole-2-carboxylate. NAD+ + Glycine + [Protein]-L-cysteine <=> ADP-5-ethyl-4-methylthiazole-2-carboxylate + Nicotinamide + [Protein]-dehydroalanine + 3 H2O (R10685, EC 2.4.2.60). Catalysed by cysteine-dependent adenosine diphosphate thiazole synthase: THI1-1 (100260728), THI1-2 (100265774).
2. ADP-5-ethyl-4-methylthiazole-2-carboxylate <=> 2-(2-Carboxy-4-methylthiazol-5-yl)ethyl phosphate. Reaction R10711. No gene is listed for this step.
3. New starting compound: Aminoimidazole ribotide <=> 4-Amino-2-methyl-5-(phosphooxymethyl)pyrimidine. Aminoimidazole ribotide + S-Adenosyl-L-methionine <=> 4-Amino-2-methyl-5-(phosphooxymethyl)pyrimidine + 5'-Deoxyadenosine + L-Methionine + Formate + CO (R03472, EC 4.1.99.17). Catalysed by phosphomethylpyrimidine synthase: 100250096.
4. 4-Amino-2-methyl-5-(phosphooxymethyl)pyrimidine <=> 4-Amino-5-hydroxymethyl-2-methylpyrimidine diphosphate. ATP + 4-Amino-2-methyl-5-(phosphooxymethyl)pyrimidine <=> ADP + 4-Amino-5-hydroxymethyl-2-methylpyrimidine diphosphate (R04509, EC 2.7.4.7). Catalysed by hydroxymethylpyrimidine kinase / phosphomethylpyrimidine kinase / thiamine-phosphate diphosphorylase: 100249214.
5. 4-Amino-5-hydroxymethyl-2-methylpyrimidine diphosphate + 2-(2-Carboxy-4-methylthiazol-5-yl)ethyl phosphate <=> Thiamin monophosphate. 4-Amino-5-hydroxymethyl-2-methylpyrimidine diphosphate + 2-(2-Carboxy-4-methylthiazol-5-yl)ethyl phosphate <=> Thiamin monophosphate + Diphosphate + CO2 (R10712, EC 2.5.1.3). Catalysed by hydroxymethylpyrimidine kinase / phosphomethylpyrimidine kinase / thiamine-phosphate diphosphorylase: 100249214.
6. Thiamin monophosphate <=> Thiamine. Thiamin monophosphate + H2O <=> Thiamine + Orthophosphate (R02135, EC 3.1.3.100). Catalysed by ribosome biogenesis GTPase / thiamine phosphate phosphatase: 100247229; thiamine phosphate phosphatase / amino-HMP aminohydrolase: 100249779, 100266835.
7. Thiamine <=> Thiamin diphosphate. ATP + Thiamine <=> AMP + Thiamin diphosphate (R00619, EC 2.7.6.2). Catalysed by thiamine pyrophosphokinase: 100246863.

## Guanine ribonucleotide biosynthesis, IMP => GDP,GTP (module M00050, complete in this genome)
1. IMP <=> Xanthosine 5'-phosphate. IMP + NAD+ + H2O <=> Xanthosine 5'-phosphate + NADH + H+ (R01130, EC 1.1.1.205). Catalysed by IMP dehydrogenase: 100245095.
2. Xanthosine 5'-phosphate <=> GMP. ATP + Xanthosine 5'-phosphate + Ammonia <=> AMP + Diphosphate + GMP (R01230, EC 6.3.5.2). Catalysed by GMP synthase (glutamine-hydrolysing): 100246139. Alternatively: ATP + Xanthosine 5'-phosphate + L-Glutamine + H2O <=> AMP + Diphosphate + GMP + L-Glutamate (R01231, EC 6.3.5.2). Catalysed by GMP synthase (glutamine-hydrolysing): 100246139.
3. GMP <=> GDP. ATP + GMP <=> ADP + GDP (R00332, EC 2.7.4.8). Catalysed by guanylate kinase: 100241746, 100251166.
4. GDP <=> GTP. ATP + GDP <=> ADP + GTP (R00330, EC 2.7.4.6). Catalysed by nucleoside-diphosphate kinase: 100242823, 100248058, 100258184.

## Pyrimidine ribonucleotide biosynthesis, UMP => UDP/UTP,CDP/CTP (module M00052, complete in this genome)
1. UMP <=> UDP. ATP + UMP <=> ADP + UDP (R00158, EC 2.7.4.14, 2.7.4.22). Catalysed by uridylate kinase: 100242145; UMP-CMP kinase: 100241478, 100248550, 100250624.
2. UDP <=> UTP. ATP + UDP <=> ADP + UTP (R00156, EC 2.7.4.6). Catalysed by nucleoside-diphosphate kinase: 100242823, 100248058, 100258184.
3. UTP <=> CTP. ATP + UTP + Ammonia <=> ADP + Orthophosphate + CTP (R00571, EC 6.3.4.2). Catalysed by CTP synthase: 100248481, 100248684, 100249622. Alternatively: ATP + UTP + L-Glutamine + H2O <=> ADP + Orthophosphate + CTP + L-Glutamate (R00573, EC 6.3.4.2). Catalysed by CTP synthase: 100248481, 100248684, 100249622.
4. CTP <=> CDP. ATP + CDP <=> ADP + CTP (R00570, EC 2.7.4.6). Catalysed by nucleoside-diphosphate kinase: 100242823, 100248058, 100258184.

## Flavanone biosynthesis, phenylalanine => naringenin (module M00137, complete in this genome)
1. L-Phenylalanine <=> trans-Cinnamate. Reaction R00697 (100233012, 100240904, 100241377, 100241575, PAL, 100251137, 100252889, 100255939, 100256293, 100263160, 100266224, 100266593, 100853659, 100855356), as in step 1 of module M00039.
2. trans-Cinnamate <=> 4-Coumarate. Reaction R02253 (100251539, 100253493, 100267215), as in step 2 of module M00039.
3. 4-Coumarate <=> p-Coumaroyl-CoA. Reaction R01616 (100242222, 4CL, 100254698, 100261471, 100264367, 100265063, 100266547, 100267198, 100268159), as in step 4 of module M00039.
4. p-Coumaroyl-CoA <=> Naringenin chalcone. p-Coumaroyl-CoA + 3 Malonyl-CoA <=> Naringenin chalcone + 4 CoA + 3 CO2 (R01613, EC 2.3.1.74). Catalysed by chalcone synthase: CHS2 (100232843), 100248612, CHS3 (100258106), 100261156, CHS1 (100263443), 100267962, 100854415.
5. Naringenin chalcone <=> Naringenin. Naringenin <=> Naringenin chalcone (R02446, EC 5.5.1.6). Catalysed by chalcone isomerase: CHI (100233078), 100255217.

## Tyrosine degradation, tyrosine => homogentisate (module M00044, complete in this genome)
1. L-Tyrosine <=> 3-(4-Hydroxyphenyl)pyruvate. L-Tyrosine + 2-Oxoglutarate <=> 3-(4-Hydroxyphenyl)pyruvate + L-Glutamate (R00734, EC 2.6.1.1, 2.6.1.5, 2.6.1.9). Catalysed by aspartate aminotransferase, chloroplastic: 100242364; tyrosine aminotransferase: 100241782, 100242005, 100253895, 100259032; histidinol-phosphate aminotransferase: 100241697, 100255576; aspartate aminotransferase, cytoplasmic: 100256163, 100268005; aspartate aminotransferase, mitochondrial: 100243028, 100254127; bifunctional aspartate aminotransferase and glutamate/aspartate-prephenate aminotransferase: 100245826, 104882479.
2. 3-(4-Hydroxyphenyl)pyruvate <=> Homogentisate. 3-(4-Hydroxyphenyl)pyruvate + Oxygen <=> Homogentisate + CO2 (R02521, EC 1.13.11.27). Catalysed by 4-hydroxyphenylpyruvate dioxygenase: 100248785.
3. Homogentisate <=> 4-Maleylacetoacetate. Homogentisate + Oxygen <=> 4-Maleylacetoacetate (R02519, EC 1.13.11.5). Catalysed by homogentisate 1,2-dioxygenase: 100264043.
4. 4-Maleylacetoacetate <=> 4-Fumarylacetoacetate (R03181, EC 5.2.1.2). Catalysed by maleylacetoacetate isomerase: 100252270, 100257402, 100260848, 100265722.
5. 4-Fumarylacetoacetate <=> Acetoacetate + Fumarate. Acetoacetate + Fumarate <=> 4-Fumarylacetoacetate + H2O (R01364, EC 3.7.1.2). Catalysed by fumarylacetoacetase: 100853623.

## NAD biosynthesis, aspartate => quinolinate => NAD (module M00115, complete in this genome)
1. L-Aspartate <=> Iminoaspartate. L-Aspartate + Oxygen <=> Iminoaspartate + Hydrogen peroxide (R00481, EC 1.4.3.16). Catalysed by L-aspartate oxidase: 100242339.
2. Iminoaspartate <=> Quinolinate. Quinolinate + 2 H2O + Orthophosphate <=> Iminoaspartate + Glycerone phosphate (R04292, EC 2.5.1.72). Catalysed by quinolinate synthase: 100243361.
3. Quinolinate <=> Nicotinate D-ribonucleotide. Nicotinate D-ribonucleotide + Diphosphate + CO2 <=> Quinolinate + 5-Phospho-alpha-D-ribose 1-diphosphate (R03348, EC 2.4.2.19). Catalysed by nicotinate-nucleotide pyrophosphorylase (carboxylating): 100250945.
4. Nicotinate D-ribonucleotide <=> Deamino-NAD+. ATP + Nicotinate D-ribonucleotide <=> Diphosphate + Deamino-NAD+ (R03005, EC 2.7.7.1, 2.7.7.18). Catalysed by nicotinamide mononucleotide adenylyltransferase: 100251521.
5. Deamino-NAD+ <=> NAD+. ATP + Deamino-NAD+ + L-Glutamine + H2O <=> AMP + Diphosphate + NAD+ + L-Glutamate (R00257, EC 6.3.5.1). Catalysed by NAD+ synthase (glutamine-hydrolysing): 100263393.

## Coenzyme A biosynthesis, pantothenate => CoA (module M00120, complete in this genome)
1. Pantothenate <=> D-4'-Phosphopantothenate. ATP + Pantothenate <=> ADP + D-4'-Phosphopantothenate (R03018, EC 2.7.1.33). Catalysed by type II pantothenate kinase: 100258468.
2. D-4'-Phosphopantothenate <=> (R)-4'-Phosphopantothenoyl-L-cysteine. ATP + D-4'-Phosphopantothenate + L-Cysteine <=> AMP + Diphosphate + (R)-4'-Phosphopantothenoyl-L-cysteine (R04230, EC 6.3.2.51). Catalysed by phosphopantothenate---cysteine ligase (ATP): 100264408.
3. (R)-4'-Phosphopantothenoyl-L-cysteine <=> Pantetheine 4'-phosphate. (R)-4'-Phosphopantothenoyl-L-cysteine <=> Pantetheine 4'-phosphate + CO2 (R03269, EC 4.1.1.36). Catalysed by phosphopantothenoylcysteine decarboxylase: 100246682.
4. Pantetheine 4'-phosphate <=> Dephospho-CoA. ATP + Pantetheine 4'-phosphate <=> Diphosphate + Dephospho-CoA (R03035, EC 2.7.7.3). Catalysed by pantetheine-phosphate adenylyltransferase: 100244526, 100248299, 132252520.
5. Dephospho-CoA <=> CoA. ATP + Dephospho-CoA <=> ADP + CoA (R00130, EC 2.7.1.24). Catalysed by dephospho-CoA kinase: 100249469.

## Biotin biosynthesis, pimeloyl-ACP/CoA => biotin (module M00123, complete in this genome)
1. Pimeloyl-[acyl-carrier protein] <=> 8-Amino-7-oxononanoate. Pimeloyl-[acyl-carrier protein] + L-Alanine <=> 8-Amino-7-oxononanoate + Acyl-carrier protein + CO2 (R10124, EC 2.3.1.47). Catalysed by 8-amino-7-oxononanoate synthase: 100268118.
2. New starting compound: Pimeloyl-CoA <=> 8-Amino-7-oxononanoate. Pimeloyl-CoA + L-Alanine <=> 8-Amino-7-oxononanoate + CoA + CO2 (R03210, EC 2.3.1.47). Catalysed by 8-amino-7-oxononanoate synthase: 100268118.
3. 8-Amino-7-oxononanoate <=> 7,8-Diaminononanoate. S-Adenosyl-L-methionine + 8-Amino-7-oxononanoate <=> S-Adenosyl-4-methylthio-2-oxobutanoate + 7,8-Diaminononanoate (R03231, EC 2.6.1.62). Catalysed by bifunctional dethiobiotin synthetase / spermidine---8-amino-7-oxononanoate transaminase: 100259784.
4. 7,8-Diaminononanoate <=> Dethiobiotin. ATP + 7,8-Diaminononanoate + CO2 <=> ADP + Orthophosphate + Dethiobiotin (R03182, EC 6.3.3.3). Catalysed by bifunctional dethiobiotin synthetase / spermidine---8-amino-7-oxononanoate transaminase: 100259784.
5. Dethiobiotin <=> Biotin. Dethiobiotin + Sulfur donor + 2 S-Adenosyl-L-methionine + 2 e- + 2 H+ <=> Biotin + 2 L-Methionine + 2 5'-Deoxyadenosine (R01078, EC 2.8.1.6). Catalysed by biotin synthase: 100255986.

## Sphingosine biosynthesis (module M00099, complete in this genome)
1. Palmitoyl-CoA <=> 3-Dehydrosphinganine. Palmitoyl-CoA + L-Serine <=> 3-Dehydrosphinganine + CoA + CO2 (R01281, EC 2.3.1.50). Catalysed by serine palmitoyltransferase: 100249169, 100249818, 100254626.
2. 3-Dehydrosphinganine <=> Sphinganine. Sphinganine + NADP+ <=> 3-Dehydrosphinganine + NADPH + H+ (R02978, EC 1.1.1.102). Catalysed by 3-dehydrosphinganine reductase: 100251050.
3. Sphinganine <=> Dihydroceramide. Acyl-CoA + Sphinganine <=> CoA + Dihydroceramide (R06517, EC 2.3.1.291, 2.3.1.297). Catalysed by very-long-chain ceramide synthase: 100251278; ceramide synthase: 104878786.
4. Dihydroceramide <=> N-Acylsphingosine. Dihydroceramide + 2 Ferrocytochrome b5 + Oxygen + 2 H+ <=> N-Acylsphingosine + 2 Ferricytochrome b5 + 2 H2O (R06519, EC 1.14.19.17). Catalysed by sphingolipid 4-desaturase/C4-monooxygenase: 100854247.
5. N-Acylsphingosine <=> Sphingosine. N-Acylsphingosine + H2O <=> Fatty acid + Sphingosine (R01494, EC 3.5.1.23). Catalysed by neutral ceramidase: 100248971, 100255395, 100264950.

## N-glycan precursor trimming (module M00073, complete in this genome)
1. (Glc)3 (GlcNAc)2 (Man)9 (Asn)1 <=> (Glc)2 (GlcNAc)2 (Man)9 (Asn)1. H2O + G00009 <=> beta-D-Glucose + G00171 (R05979, EC 3.2.1.106). Catalysed by mannosyl-oligosaccharide glucosidase: 100264375.
2. (Glc)2 (GlcNAc)2 (Man)9 (Asn)1 <=> (Glc)1 (GlcNAc)2 (Man)9 (Asn)1. H2O + G00171 <=> D-Glucose + G00010 (R05980, EC 3.2.1.207). Catalysed by mannosyl-oligosaccharide alpha-1,3-glucosidase: 100248748, 100252868.
3. (Glc)1 (GlcNAc)2 (Man)9 (Asn)1 <=> (GlcNAc)2 (Man)9 (Asn)1. H2O + G00010 <=> D-Glucose + G00011 (R05981, EC 3.2.1.207). Catalysed by mannosyl-oligosaccharide alpha-1,3-glucosidase: 100248748, 100252868.
4. (GlcNAc)2 (Man)9 (Asn)1 <=> (GlcNAc)2 (Man)8 (Asn)1. H2O + G00011 <=> D-Mannose + G10694 (R06722, EC 3.2.1.209). Catalysed by endoplasmic reticulum Man9GlcNAc2 1,2-alpha-mannosidase: 100243430.
5. (GlcNAc)2 (Man)8 (Asn)1 <=> (GlcNAc)2 (Man)5 (Asn)1. G10694 + 3 H2O <=> G00012 + 3 D-Mannose (R12479, EC 3.2.1.113). Catalysed by mannosyl-oligosaccharide alpha-1,2-mannosidase: 100242790, 100242837, 100852827.

## Glycogen biosynthesis, glucose-1P => glycogen/starch (module M00854, complete in this genome)
1. D-Glucose 1-phosphate <=> UDP-glucose. UTP + D-Glucose 1-phosphate <=> Diphosphate + UDP-glucose (R00289, EC 2.7.7.64, 2.7.7.9). Catalysed by UTP--glucose-1-phosphate uridylyltransferase: 100253896; UDP-sugar pyrophosphorylase: 100259254; UTP---glucose-1-phosphate uridylyltransferase: 100241552.
2. UDP-glucose <=> Amylose. UDP-glucose + Amylose <=> UDP + Amylose (R00292, EC 2.4.1.242). Catalysed by granule-bound starch synthase: 100243677, 100264969.
3. From the substrate of step 1: D-Glucose 1-phosphate <=> ADP-glucose. ATP + D-Glucose 1-phosphate <=> Diphosphate + ADP-glucose (R00948, EC 2.7.7.27). Catalysed by glucose-1-phosphate adenylyltransferase: 100240927, 100241983, 100248665, 100253688, 100262934, 100263079.
4. ADP-glucose <=> Amylose. ADP-glucose + Amylose <=> ADP + Amylose (R02421, EC 2.4.1.21, 2.4.1.242). Catalysed by starch synthase: 100233071, 100233139, 100241917, 100250417, 100257130, 100261002; granule-bound starch synthase: 100243677, 100264969.
5. Amylose <=> Starch (R02110, EC 2.4.1.18). Catalysed by 1,4-alpha-glucan branching enzyme: 100254475, 100257371, 100260732.

## Molybdenum cofactor biosynthesis, GTP => molybdenum cofactor (module M00880, complete in this genome)
1. GTP <=> (8S)-3',8-Cyclo-7,8-dihydroguanosine 5'-triphosphate. GTP + S-Adenosyl-L-methionine + Reduced acceptor <=> (8S)-3',8-Cyclo-7,8-dihydroguanosine 5'-triphosphate + 5'-Deoxyadenosine + L-Methionine + Acceptor (R09394, EC 4.1.99.22). Catalysed by GTP 3',8-cyclase: 100264746.
2. (8S)-3',8-Cyclo-7,8-dihydroguanosine 5'-triphosphate <=> Precursor Z. (8S)-3',8-Cyclo-7,8-dihydroguanosine 5'-triphosphate + H2O <=> Precursor Z + Diphosphate (R11372, EC 4.6.1.17). Catalysed by cyclic pyranopterin monophosphate synthase: 100853557.
3. Precursor Z <=> Molybdopterin. Precursor Z + 2 Thiocarboxy-[sulfur-carrier protein] <=> Molybdopterin + 2 Sulfur-carrier protein (R09395, EC 2.8.1.12). Catalysed by molybdopterin synthase catalytic subunit: 100241020, 100266786.
4. Molybdopterin <=> Adenylated molybdopterin. ATP + Molybdopterin <=> Diphosphate + Adenylated molybdopterin (R09726, EC 2.7.7.75). Catalysed by gephyrin: 100247905.
5. Adenylated molybdopterin <=> Molybdoenzyme molybdenum cofactor. Adenylated molybdopterin + Molybdate <=> Molybdoenzyme molybdenum cofactor + AMP + H2O (R09735, EC 2.10.1.1). Catalysed by gephyrin: 100247905.

## Adenine ribonucleotide biosynthesis, IMP => ADP,ATP (module M00049, complete in this genome)
1. IMP <=> N6-(1,2-Dicarboxyethyl)-AMP. GTP + IMP + L-Aspartate <=> GDP + Orthophosphate + N6-(1,2-Dicarboxyethyl)-AMP (R01135, EC 6.3.4.4). Catalysed by adenylosuccinate synthase: 100257131.
2. N6-(1,2-Dicarboxyethyl)-AMP <=> AMP. N6-(1,2-Dicarboxyethyl)-AMP <=> Fumarate + AMP (R01083, EC 4.3.2.2). Catalysed by adenylosuccinate lyase: 100249654.
3. AMP <=> ADP. ATP + AMP <=> 2 ADP (R00127, EC 2.7.4.3). Catalysed by adenylate kinase: 100240759, 100245612, 100256872, 100259523, 100261051, 100853175, 104881081; adenylate kinase: 104877313.
